Phenylalanine, tyrosine and tryptophan biosynthesis in Hallella bergensis DSM 17361
Subsystem of 585502.3 (emmamglass/ProbioticsAndWomensHealth), a genome-scale metabolic model of Hallella bergensis DSM 17361. It holds 16 reactions and 16 genes.
The model file names no subsystems; reactions are grouped by the subsystem or pathway that their identifiers have in BiGG, VMH, KEGG or MetaCyc, so a group may be only a fragment of its pathway.
The model names genes by KEGG entries, such as pdt:Prede_0027. These are probably homologs, not this organism's own genes.

1. ATP:shikimate 3-phosphotransferase, EC 2.7.1.71
   Shikimate + ATP <=> 3-phosphoshikimate + ADP + H+  (cytosol)
   Genes: pdt:Prede_0027

2. 3-Phosphoshikimate 1-Carboxyvinyltransferase, EC 2.5.1.19
   Phosphoenolpyruvate + 3-phosphoshikimate => 5-O--1-Carboxyvinyl-3-phosphoshikimate + Phosphate  (cytosol)
   Genes: pdt:Prede_0378 or een:BBD30_05545

3. Chorismate Synthase, EC 4.2.3.5
   5-O--1-Carboxyvinyl-3-phosphoshikimate => Phosphate + Chorismate  (cytosol)
   Genes: pdt:Prede_0861

4. Chorismate Mutase, EC 5.4.99.5
   Chorismate => Prephenate  (cytosol)
   Genes: pdt:Prede_0823

5. Prephenate Dehydratase, EC 4.2.1.51, 4.2.1.91
   Prephenate + H+ => Phenylpyruvate + H2O + CO2  (cytosol)
   Genes: alq:C7Y71_000395 or pdt:Prede_0825

6. Prephenate Dehydrogenase, EC 1.3.1.12
   NAD + Prephenate => NADH + CO2 + p-hydroxyphenylpyruvate  (cytosol)
   Genes: pfus:ADJ77_03710

7. L-arogenate:2-oxoglutarate aminotransferase, EC 2.6.1.57, 2.6.1.78
   Oxaloacetate + Pretyrosine <=> L-Aspartate + Prephenate  (cytosol)
   Genes: mdv:C5Q96_00430

8. L-Arogenate hydro-lyase (decarboxylating), EC 4.2.1.51, 4.2.1.91
   Pretyrosine + H+ => L-Phenylalanine + H2O + CO2  (cytosol)
   Genes: alq:C7Y71_000395 or pdt:Prede_0825

9. ANPRT, EC 2.4.2.18
   Anthranilate + PRPP => PPi + H+ + N-5-phosphoribosyl-anthranilate  (cytosol)
   Genes: daa:AKL17_1428

10. Pra Isomerase, EC 5.3.1.24
   N-5-phosphoribosyl-anthranilate <=> 1-(2-carboxyphenylamino)-1-deoxyribulose 5-phosphate  (cytosol)
   Genes: pdt:Prede_2065

11. Shikimate 5-Dehydrogenase, EC 1.1.1.25, 1.1.1.282
   NADP + Shikimate <=> NADPH + H+ + 3-Dehydroshikimate  (cytosol)
   Genes: ptp:RCA23_c30470 or pdt:Prede_0628

12. 3-DEHYDROQUINATE-DEHYDRATASE-RXN, EC 4.2.1.10
   5-Dehydroquinate <=> 3-Dehydroshikimate + H2O  (cytosol)
   Genes: pdt:Prede_1333

13. (1S,2R)-1-C-(Indol-3-Yl)Glycerol 3-Phosphate D-Glyceraldehyde-3-Phosphate-Lyase, EC 4.1.2.8, 4.2.1.20
   Indoleglycerol phosphate <=> indol + Glyceraldehyde3-phosphate  (cytosol)
   Genes: pdt:Prede_0429

14. L-Serine hydro-lyase (adding indoleglycerol-phosphate), EC 4.2.1.122, 4.2.1.20
   L-Serine + indol => L-Tryptophan + H2O  (cytosol)
   Genes: pdt:Prede_0429

15. Phosphoenolpyruvate:D-Erythrose-4-Phosphate C-(1-Carboxyvinyl)Transferase (Phosphate Hydrolysing, 2-Carboxy-2-Oxoethyl-Forming), EC 2.5.1.54, 4.1.2.15
   H2O + Phosphoenolpyruvate + D-Erythrose4-phosphate => DAHP + Phosphate  (cytosol)

16. 3-Dehydroquinate-Synthase-Rxn.D, EC 4.2.3.4
   DAHP => 5-Dehydroquinate + Phosphate  (cytosol)
   Genes: pdt:Prede_1593

Genes: pdt:Prede_2065, pdt:Prede_0027, alq:C7Y71_000395, pdt:Prede_0825, pdt:Prede_1593, pdt:Prede_1333, pfus:ADJ77_03710, mdv:C5Q96_00430, daa:AKL17_1428, ptp:RCA23_c30470, pdt:Prede_0628, pdt:Prede_0429, pdt:Prede_0823, pdt:Prede_0378, een:BBD30_05545, pdt:Prede_0861